SRR9205599.asm1 (Gibbons-Lab/2021_microbiome_course_data): Transport, solvent extrusion
Organism: an organism or community that the file does not name
14 reactions and 5 genes.
The model file names no subsystems; reactions are grouped by the subsystem or pathway that their identifiers have in BiGG, VMH, KEGG or MetaCyc, so a group may be only a fragment of its pathway.

1. Ampicilin  transport out via proton antiport TtgABC system  cytoplasmexternal
   Ampicillin [cytosol] + H+ [periplasm] -> Ampicillin [extracellular space] + H+ [cytosol]
   Genes: k141_25_27 or (k141_39_159 and k141_3_10 and k141_44_12)

2. Ampicilin  transport out via proton antiport TtgABC system  periplasmexternal
   Ampicillin [periplasm] + H+ [periplasm] -> Ampicillin [extracellular space] + H+ [cytosol]
   Genes: k141_25_27 or (k141_39_159 and k141_3_10 and k141_44_12)

3. Chloramphenicol extrusion
   Chloramphenicol [cytosol] + H+ [periplasm] -> Chloramphenicol [extracellular space] + H+ [cytosol]
   Genes: k141_25_27 or (k141_39_159 and k141_3_10 and k141_44_12)

4. Formaldehyde extrusion pump
   Formaldehyde [cytosol] + H+ [periplasm] -> Formaldehyde [extracellular space] + H+ [cytosol]
   Genes: k141_3_10 and k141_44_12

5. Formaldehyde extrusion  pp
   Formaldehyde [cytosol] + H+ [periplasm] -> Formaldehyde [periplasm] + H+ [cytosol]
   Genes: k141_120_89

6. Indole transport out via proton antiport  cytosolexternal
   H+ [periplasm] + Indole [cytosol] -> H+ [cytosol] + Indole [extracellular space]
   Genes: k141_25_27 or (k141_39_159 and k141_3_10 and k141_44_12)

7. Indole transport out via proton antiport  periplasmexternal
   H+ [periplasm] + Indole [periplasm] -> H+ [cytosol] + Indole [extracellular space]
   Genes: k141_25_27 or (k141_39_159 and k141_3_10 and k141_44_12)

8. M xylene  transport out via proton antiport  cytosolexternal
   H+ [periplasm] + M-Xylene [cytosol] -> H+ [cytosol] + M-Xylene [extracellular space]
   Genes: k141_25_27 or (k141_39_159 and k141_3_10 and k141_44_12)

9. M xylene transport out via proton antiport  periplasmexternal
   H+ [periplasm] + M-Xylene [periplasm] -> H+ [cytosol] + M-Xylene [extracellular space]
   Genes: k141_25_27 or (k141_39_159 and k141_3_10 and k141_44_12)

10. P xylene  transport out via proton antiport  cytosolexternal
   H+ [periplasm] + P-methyltoluene [cytosol] -> H+ [cytosol] + P-methyltoluene [extracellular space]
   Genes: k141_25_27 or (k141_39_159 and k141_3_10 and k141_44_12)

11. P xylene transport out via proton antiport  periplasmexternal
   H+ [periplasm] + P-methyltoluene [periplasm] -> H+ [cytosol] + P-methyltoluene [extracellular space]
   Genes: k141_25_27 or (k141_39_159 and k141_3_10 and k141_44_12)

12. Toluene  transport out via proton antiport  cytosolexternal
   H+ [periplasm] + Toluene [cytosol] -> H+ [cytosol] + Toluene [extracellular space]
   Genes: k141_25_27 or (k141_39_159 and k141_3_10 and k141_44_12)

13. Toluene transport out via proton antiport  periplasmexternal
   H+ [periplasm] + Toluene [periplasm] -> H+ [cytosol] + Toluene [extracellular space]
   Genes: k141_25_27 or (k141_39_159 and k141_3_10 and k141_44_12)

14. Tetracycline transport via TtgABC  system
   H+ [periplasm] + Tetracycline [cytosol] -> H+ [cytosol] + Tetracycline [extracellular space]
   Genes: k141_25_27 or (k141_39_159 and k141_3_10 and k141_44_12)

Genes: k141_25_27, k141_39_159, k141_3_10, k141_44_12, k141_120_89